AGORA 1.03 Peptoniphilus lacrimalis DSM 7455: Vitamin B2 metabolism
Organism: Peptoniphilus lacrimalis DSM 7455
13 reactions and 10 genes.

- D-ribulose 5-phosphate(2-) → 3,4-dihydroxy-2-butanone 4-phosphate + Formate + proton in the cytosol. 3,4-Dihydroxy-2-butanone-4-phosphate synthase (EC 4.1.99.12), encoded by 1122949.3.peg.1398.
- 4-(1-D-Ribitylamino)-5-aminouracil + 3,4-dihydroxy-2-butanone 4-phosphate → 6,7-Dimethyl-8-(1-D-ribityl)lumazine + 2 Water + hydrogenphosphate in the cytosol. riboflavin synthase (EC 2.5.1.78, 2.5.1.9), encoded by 1122949.3.peg.1397.
- 2 6,7-Dimethyl-8-(1-D-ribityl)lumazine → 4-(1-D-Ribitylamino)-5-aminouracil + Riboflavin in the cytosol. riboflavin synthase (EC 2.5.1.9), encoded by 1122949.3.peg.1399.
- proton + Nicotinamide adenine dinucleotide - reduced + Riboflavin → Nicotinamide adenine dinucleotide + Reduced riboflavin in the cytosol. flavin reductase (NAD) (EC 1.5.1.36, 1.5.1.41), encoded by g.29655.CDS.263.
- ATP + Riboflavin → ADP + FMN + proton in the cytosol. Riboflavin Kinase (EC 2.7.1.26), encoded by 1122949.3.peg.1120.
- ATP + FMN + proton → Flavin adenine dinucleotide oxidized + Diphosphate in the cytosol. FMN Adenylyltransferase (EC 2.7.7.2), encoded by 1122949.3.peg.1120.
- 4 Fe2+ + 4 proton + O2 → 4 Fe3+ + 2 Water in the cytosol. Ferroxidase (EC 1.16.3.1), encoded by g.29655.CDS.1607.
- GTP + 3 Water → 2,5-Diamino-6-hydroxy-4-(5-phosphoribosylamino)-pyrimidine + Formate + 2 proton + Diphosphate in the cytosol. GTP cyclohydrolase II, encoded by g.29655.CDS.1316.
- 2,5-Diamino-6-hydroxy-4-(5-phosphoribosylamino)-pyrimidine + Water + proton → 5-Amino-6-(5-phosphoribosylamino)uracil + Ammonium in the cytosol. diaminohydroxyphosphoribosylaminopyrimidine deaminase, encoded by g.29655.CDS.984 and g.29655.CDS.984.
- 5-Amino-6-(5-phosphoribosylamino)uracil + proton + Nicotinamide adenine dinucleotide phosphate - reduced → 5-Amino-6-(5-phosphoribitylamino)uracil + Nicotinamide adenine dinucleotide phosphate in the cytosol. 5-amino-6-(5-phosphoribosylamino)uracil reductase (EC 1.1.1.193), encoded by 1122949.3.peg.1400.
- GTP + 3 Water → 2,5-Diamino-6-(ribosylamino)-4-(3H)-pyrimidinone 5-phosphate + Formate + 2 proton + Diphosphate in the cytosol. GTP cyclohydrolase II (25drapp) (EC 3.5.4.25), encoded by 1122949.3.peg.1398.
- 2,5-Diamino-6-(ribosylamino)-4-(3H)-pyrimidinone 5-phosphate + Water + proton → 5-Amino-6-(5-phosphoribosylamino)uracil + Ammonium in the cytosol. diaminohydroxyphosphoribosylaminopryrimidine deaminase (25drapp) (EC 3.5.4.26), encoded by 1122949.3.peg.1400.
- ATP + GTP → AMP + Guanosine 3-diphosphate 5-triphosphate + proton in the cytosol. GTP diphosphokinase (EC 2.7.6.5), encoded by g.29655.CDS.1462.

Genes: 1122949.3.peg.1400, 1122949.3.peg.1398, g.29655.CDS.984, g.29655.CDS.1607, g.29655.CDS.263, 1122949.3.peg.1120, g.29655.CDS.1316, g.29655.CDS.1462, 1122949.3.peg.1397, 1122949.3.peg.1399